Gut microbiome atlas model msp_0107: Fructose and mannose metabolism
Organism: Anaerostipes hadrus 1 (metagenomic species pangenome msp_0107)
15 reactions.
The model file names no subsystems; reactions are grouped by the subsystem or pathway that their identifiers have in BiGG, VMH, KEGG or MetaCyc, so a group may be only a fragment of its pathway.

1. D-Glucitol:NAD+ 2-oxidoreductase (rxn00634), EC 1.1.1.14, 1.1.1.15
   NAD + Sorbitol <=> NADH + H+ + D-Fructose  (cytosol)

2. Protein-N(pai)-phosphohistidine:sugar N(pai)-phosphotransferase (rxn06348), EC 2.7.1.69
   H+ + D-Fructose + Protein N-pros-phosphohistidine => D-fructose-1-phosphate + Protein histidine  (cytosol)

3. ATP:D-fructose-1-phosphate 6-phosphotransferase (rxn01492), EC 2.7.1.56
   ATP + D-fructose-1-phosphate => ADP + D-fructose-1,6-bisphosphate  (cytosol)

4. D-Fructose 1-phosphate D-glyceraldehyde-3-phosphate-lyase (rxn01870), EC 4.1.2.13
   D-fructose-1-phosphate => Glycerone-phosphate + D-Glyceraldehyde  (cytosol)

5. L-Fuculose-1-phosphate lactaldehyde-lyase (rxn01620), EC 4.1.2.17
   L-Fuculose1-phosphate <=> Glycerone-phosphate + L-Lactaldehyde  (cytosol)

6. ATP:D-glyceraldehyde 3-phosphotransferase (rxn00780), EC 2.7.1.28
   ATP + D-Glyceraldehyde => ADP + Glyceraldehyde3-phosphate  (cytosol)

7. D-Sorbitol:(acceptor) 1-oxidoreductase (rxn02092), EC 1.1.99.21
   FAD + Sorbitol <=> L-Sorbose + FADH2  (cytosol)

8. Protein-N(pai)-phosphohistidine:sugar N(pai)-phosphotransferase (rxn06578), EC 2.7.1.69
   H+ + L-Sorbose + Protein N-pros-phosphohistidine => L-Sorbose 1P + Protein histidine  (cytosol)

9. rxn02313, EC 1.1.1.-
   NADPH + H+ + L-Sorbose 1P => NADP + Sorbitol 6-phosphate  (cytosol)

10. D-sorbitol-6-phosphate:NAD 2-oxidoreductase (rxn03886), EC 1.1.1.140
   NAD + Sorbitol 6-phosphate <=> NADH + H+ + D-fructose-6-phosphate  (cytosol)

11. Protein-N(pai)-phosphohistidine:sugar N(pai)-phosphotransferase (rxn06201), EC 2.7.1.69
   H+ + D-Mannose + Protein N-pros-phosphohistidine => D-mannose-6-phosphate + Protein histidine  (cytosol)

12. D-Mannose 6-phosphate 1,6-phosphomutase (rxn01329), EC 5.4.2.8
   D-mannose-6-phosphate <=> D-Mannose1-phosphate  (cytosol)

13. GTP:alpha-D-mannose-1-phosphate guanylyltransferase (rxn00641), EC 2.7.7.13
   GTP + D-Mannose1-phosphate <=> PPi + GDP-mannose  (cytosol)

14. Protein-N(pai)-phosphohistidine:sugar N(pai)-phosphotransferase (rxn06224), EC 2.7.1.69
   H+ + D-Mannitol + Protein N-pros-phosphohistidine => D-mannitol-1-phosphate + Protein histidine  (cytosol)

15. Protein-N(pai)-phosphohistidine:sugar N(pai)-phosphotransferase (rxn06983), EC 2.7.1.69
   H+ + Sorbitol + Protein N-pros-phosphohistidine => Sorbitol 6-phosphate + Protein histidine  (cytosol)